Pyrimidine metabolism - Rickettsia prowazekii Madrid E
KEGG pathway rpr00240
Organism: Rickettsia prowazekii Madrid E (Prokaryotes > Bacteria > Alphaproteobacteria > Rickettsia)
Projected from a reference pathway through KEGG orthologs, so not all of it need apply to this organism.
Class: Metabolism > Nucleotide metabolism

Pyrimidine deoxyribonucleotide biosynthesis, UDP => dTTP (module M00938, complete in this genome):
1. UDP => dUDP. dUDP + Thioredoxin disulfide + H2O <=> Thioredoxin + UDP (R02018, EC 1.17.4.1). Catalysed by ribonucleoside-diphosphate reductase alpha chain: RP513; ribonucleoside-diphosphate reductase beta chain: RP512.
2. dUDP <=> dUTP. ATP + dUDP <=> ADP + dUTP (R02331, EC 2.7.4.6). Catalysed by nucleoside-diphosphate kinase: RP055.
3. dUTP => dUMP. dUTP + H2O <=> dUMP + Diphosphate (R02100, EC 3.6.1.23). Catalysed by dUTP diphosphatase: RP399.
4. dUMP => dTMP. 5,10-Methylenetetrahydrofolate + dUMP + NADPH + H+ <=> Tetrahydrofolate + dTMP + NADP+ (R06613, EC 2.1.1.148). Catalysed by thymidylate synthase (FAD): RP301.
5. dTMP => dTDP. ATP + dTMP <=> ADP + dTDP (R02094, EC 2.7.4.9). Catalysed by dTMP kinase: RP684.
6. dTDP <=> dTTP. ATP + dTDP <=> ADP + dTTP (R02093, EC 2.7.4.6). Catalysed by nucleoside-diphosphate kinase: RP055.

Pyrimidine ribonucleotide biosynthesis, UMP => UDP/UTP,CDP/CTP (module M00052, complete in this genome):
1. UMP <=> UDP. ATP + UMP <=> ADP + UDP (R00158, EC 2.7.4.22). Catalysed by uridylate kinase: RP155.
2. UDP <=> UTP. ATP + UDP <=> ADP + UTP (R00156, EC 2.7.4.6). Catalysed by nucleoside-diphosphate kinase: RP055.
3. UTP => CTP. ATP + UTP + Ammonia <=> ADP + Orthophosphate + CTP (R00571, EC 6.3.4.2). Catalysed by CTP synthase: RP378. Alternatively: ATP + UTP + L-Glutamine + H2O <=> ADP + Orthophosphate + CTP + L-Glutamate (R00573, EC 6.3.4.2). Catalysed by CTP synthase: RP378.
4. CTP <=> CDP. ATP + CDP <=> ADP + CTP (R00570, EC 2.7.4.6). Catalysed by nucleoside-diphosphate kinase: RP055.

Deoxyribonucleotide biosynthesis, ADP/GDP/CDP/UDP => dATP/dGTP/dCTP/dUTP (module M00053, complete in this genome):
1. ADP => dADP. dADP + Thioredoxin disulfide + H2O <=> Thioredoxin + ADP (R02017, EC 1.17.4.1). Catalysed by ribonucleoside-diphosphate reductase alpha chain: RP513; ribonucleoside-diphosphate reductase beta chain: RP512.
2. dADP => dATP. ATP + dADP <=> ADP + dATP (R01137, EC 2.7.4.6). Catalysed by nucleoside-diphosphate kinase: RP055.
3. New starting compound: GDP => dGDP. dGDP + Thioredoxin disulfide + H2O <=> GDP + Thioredoxin (R02019, EC 1.17.4.1). Catalysed by ribonucleoside-diphosphate reductase alpha chain: RP513; ribonucleoside-diphosphate reductase beta chain: RP512.
4. dGDP => dGTP. ATP + dGDP <=> ADP + dGTP (R01857, EC 2.7.4.6). Catalysed by nucleoside-diphosphate kinase: RP055.
5. New starting compound: CDP => dCDP. dCDP + Thioredoxin disulfide + H2O <=> Thioredoxin + CDP (R02024, EC 1.17.4.1). Catalysed by ribonucleoside-diphosphate reductase alpha chain: RP513; ribonucleoside-diphosphate reductase beta chain: RP512.
6. dCDP <=> dCTP. ATP + dCDP <=> ADP + dCTP (R02326, EC 2.7.4.6). Catalysed by nucleoside-diphosphate kinase: RP055.
7. New starting compound: UDP => dUDP. Reaction R02018 (RP513, RP512), as in step 1 of module M00938.
8. dUDP <=> dUTP. Reaction R02331 (RP055), as in step 2 of module M00938.

Further reactions:
- dUMP => dUDP. ATP + dUMP <=> ADP + dUDP (R02098, EC 2.7.4.9). Catalysed by dTMP kinase: RP684.
- dTTP => dTMP. dTTP + H2O <=> dTMP + Diphosphate (R11323, EC 3.6.1.-). Catalysed by nucleoside triphosphate pyrophosphatase: RP815.
- UTP => UMP. UTP + H2O <=> UMP + Diphosphate (R00662, EC 3.6.1.-). Catalysed by nucleoside triphosphate pyrophosphatase: RP815.
- CTP => CMP. CTP + H2O <=> CMP + Diphosphate (R00515, EC 3.6.1.-). Catalysed by nucleoside triphosphate pyrophosphatase: RP815.
- CMP <=> CDP. ATP + CMP <=> ADP + CDP (R00512, EC 2.7.4.25). Catalysed by CMP/dCMP kinase: RP522.
- dCMP <=> dCDP. ATP + dCMP <=> ADP + dCDP (R01665, EC 2.7.4.25). Catalysed by CMP/dCMP kinase: RP522.
- 2'-Deoxy-5-hydroxymethylcytidine-5'-diphosphate => 2'-Deoxy-5-hydroxymethylcytidine-5'-triphosphate. 2'-Deoxy-5-hydroxymethylcytidine-5'-diphosphate + ATP <=> 2'-Deoxy-5-hydroxymethylcytidine-5'-triphosphate + ADP (R00139, EC 2.7.4.6). Catalysed by nucleoside-diphosphate kinase: RP055.
- dCTP => dUTP. dCTP + H2O <=> dUTP + Ammonia (R02325, EC 3.5.4.13). Catalysed by dCTP deaminase: RP069.

Compounds on the reference map, across all species:
UDP; DNA; RNA; CMP; CTP; L-Glutamine; UTP; Urea; beta-Alanine; UMP; Uracil; CDP; 5-Phospho-alpha-D-ribose 1-diphosphate; Carbamoyl phosphate; Thymine; Thymidine; 3-Oxopropanoate; dCMP; Orotate; Uridine; (S)-Dihydroorotate; dTDP; dTMP; dUMP; Cytosine; Malonate; 5,6-Dihydrouracil; N-Carbamoyl-L-aspartate; dCTP; dTTP; dUTP; Cytidine; Deoxyuridine; 2-Deoxy-D-ribose 1-phosphate; dCDP; Barbiturate; Deoxycytidine; 3',5'-Cyclic CMP; 3-Hydroxypropanoate; Orotidine 5'-phosphate; Pseudouridine 5'-phosphate; (R)-3-Amino-2-methylpropanoate; dUDP; 3'-UMP; Carbamate; Pseudouridine; Methylmalonate; 2',3'-Cyclic CMP; 2',3'-Cyclic UMP; 5-Methylcytosine; 3-Ureidopropionate; 5-Hydroxymethyldeoxycytidylate; 5-Methylbarbiturate; 3'-CMP; P1,P4-Bis(5'-uridyl) tetraphosphate; 2'-Deoxy-5-hydroxymethylcytidine-5'-diphosphate; 2'-Deoxy-5-hydroxymethylcytidine-5'-triphosphate; 3-Oxo-3-ureidopropanoate; (Z)-3-Ureidoacrylate peracid; (Z)-3-Peroxyaminoacrylate; Aminoacrylate; Ureidoacrylate; 3-Oxo-3-ureidoisobutyrate; (R)-5,6-Dihydrothymine; (R)-3-Ureidoisobutyrate; 3',5'-Cyclic UMP

Modules complete in this genome:
- Pyrimidine ribonucleotide biosynthesis, UMP => UDP/UTP,CDP/CTP (M00052)
- Deoxyribonucleotide biosynthesis, ADP/GDP/CDP/UDP => dATP/dGTP/dCTP/dUTP (M00053)
- Pyrimidine deoxyribonucleotide biosynthesis, UDP => dTTP (M00938)

Related pathways:
- Arginine biosynthesis; Alanine, aspartate and glutamate metabolism; Valine, leucine and isoleucine degradation
